# Cardiolipin Biosynthesis CL(22:5(7Z,10Z,13Z,16Z,19Z)/14:0/22:6(4Z,7Z,10Z,13Z,16Z,19Z)/22:5(4Z,7Z,10Z,13Z,16Z)) (SMP0673796)

Organism: Rattus norvegicus
Category: Metabolite Pathway / Metabolic

## Description
Cardiolipin (CL) is an important component of the inner mitochondrial membrane where it constitutes about 20% of the total lipid composition. It is essential for the optimal function of numerous enzymes that are involved in mitochondrial energy metabolism (Wikipedia). Cardiolipin biosynthesis occurs mainly in the mitochondria, but there also exists an alternative synthesis route for CDP-diacylglycerol that takes place in the endoplasmic reticulum. This second route may supplement this pathway. All membrane-localized enzymes are coloured dark green in the image. First, dihydroxyacetone phosphate (or glycerone phosphate) from glycolysis is used by the cytosolic enzyme glycerol-3-phosphate dehydrogenase [NAD(+)] to synthesize sn-glycerol 3-phosphate. Second, the mitochondrial outer membrane enzyme glycerol-3-phosphate acyltransferase esterifies an acyl-group to the sn-1 position of sn-glycerol 3-phosphate to form 1-acyl-sn-glycerol 3-phosphate (lysophosphatidic acid or LPA). Third, the enzyme 1-acyl-sn-glycerol-3-phosphate acyltransferase converts LPA into phosphatidic acid (PA or 1,2-diacyl-sn-glycerol 3-phosphate) by esterifying an acyl-group to the sn-2 position of the glycerol backbone. PA is then transferred to the inner mitochondrial membrane to continue cardiolipin synthesis. Fourth, magnesium-dependent phosphatidate cytidylyltransferase catalyzes the conversion of PA into CDP-diacylglycerol. Fifth, CDP-diacylglycerol--glycerol-3-phosphate 3-phosphatidyltransferase synthesizes phosphatidylglycerophosphate (PGP). Sixth, phosphatidylglycerophosphatase and protein-tyrosine phosphatase dephosphorylates PGP to form phosphatidylglycerol (PG). Last, cardiolipin synthase catalyzes the synthesis of cardiolipin by transferring a phosphatidyl group from a second CDP-diacylglycerol to PG. It requires a divalent metal cation cofactor.

## References
PMID 15057822, PMID 22673903, PMID 15489334, PMID 15632090